AGORA2 Streptococcus pneumoniae GA52612: Reactions with no subsystem
Organism: Streptococcus pneumoniae GA52612
4 reactions and 5 genes.

1. ATP synthase (four protons for one ATP), EC 3.6.3.14
   ADP [cytosol] + 4 H+ [extracellular space] + phosphate [cytosol] => ATP [cytosol] + H2O [cytosol] + 3 H+ [cytosol]
   Genes: unknown gene and CN19_RS09135 and CN19_RS09130 and CN19_RS09145 and CN19_RS09140 and unknown genes and CN19_RS09150

2. Trimethylamine N-oxide reductase (menaquinol 8), EC 1.6.6.9
   H+ + Menaquinol 8 + Trimethylamine N-oxide => H2O + Menaquinone 8 + trimethylamine  (cytosol)

3. bio1
   0.0079397 10-Formyltetrahydrofolate + 0.0079397 2-Demethylmenaquinone 8 + 0.0079397 5-Methyltetrahydrofolate + 0.0079397 acyl carrier protein + 0.0018061 Peptidoglycan polymer (n subunits) + 0.0079397 Adenosylcobalamin + 0.0018061 Anteisoheptadecanoyllipoteichoic acid (n=24), linked, unsubstituted + 0.0018061 Anteisoheptadecanoyllipoteichoic acid (n=24), linked, N-acetyl-D-glucosamine + 0.0018061 Anteisoheptadecanoyllipoteichoic acid (n=24), linked, D-alanine substituted + 0.0018061 Anteisoheptadecanoyllipoteichoic acid (n=24), linked, glucose substituted + 0.26756 L-alanine + 0.0079397 S-Adenosyl-L-methionine + 0.1934 L-arginine + 0.14833 L-asparagine + 0.14833 L-aspartate + 41.2914 ATP + 0.0079397 calcium(2+) + 0.0079397 Chloride + 0.0085871 cardiolipin (tetraoctadecanoyl, n-C18:0) + 0.0085871 cardiolipin (14-methyl-hexadecanoyl, anteiso-C17) + 0.0085871 cardiolipin (15-methyl-hexadecanoyl, iso-C17) + 0.0079397 CoA + 0.0079397 Co2+ + 0.026124 CTP + 0.0079397 Cu2+ + 0.056954 L-cysteine + 0.016233 dATP + 0.010643 dCTP + 0.010643 dGTP + DNA replication + 0.016233 dTTP + 0.0079397 FAD + 0.0079397 Fe2+ + 0.0079397 Fe3+ + 0.261 L-glutamine + 0.261 L-glutamate + 0.40933 Glycine + 0.0018061 glycerol teichoic acid (n=45), linked, unsubstituted + 0.0018061 glycerol teichoic acid (n=45), linked, D-ala substituted + 0.0018061 glycerol teichoic acid (n=45), linked, glucose substituted + 0.0079397 Reduced glutathione + 0.042403 GTP + 41.257 H+ + 0.081948 L-histidine + 0.0018061 Isoheptadecanoyllipoteichoic acid (n=24), linked, unsubstituted + 0.0018061 Isoheptadecanoyllipoteichoic acid (n=24), linked, N-acetyl-D-glucosamine + 0.0018061 Isoheptadecanoyllipoteichoic acid (n=24), linked, D-alanine substituted + 0.0018061 Isoheptadecanoyllipoteichoic acid (n=24), linked, glucose substituted + 0.27043 L-isoleucine + 0.0079397 potassium + 0.34746 L-leucine + 0.3237 L-lysine + 0.1135 L-methionine + 0.0079397 magnesium + 0.0079397 Mn2+ + 0.0079397 Menaquinone 8 + 0.0079397 NAD+ + 0.0079397 NADP+ + 0.0085871 phosphatidylethanolamine (dioctadecanoyl, n-C18:0) + 0.0085871 Phosphatidylethanolamine (14-methyl-hexadecanoyl, anteiso-C17) + 0.0085871 Phosphatidylethanolamine (15-methyl-hexadecanoyl, iso-C17) + 0.0085871 Phosphatidylglycerol (dioctadecanoyl, n-C18:0) + 0.0085871 Phosphatidylglycerol (14-methyl-hexadecanoyl, anteiso-C17) + 0.0085871 Phosphatidylglycerol (15-methyl-hexadecanoyl, iso-C17) + 0.17619 L-phenylalanine + 0.0079397 Protoheme + 0.16103 L-proline + Protein biosynthesis + 0.0079397 Putrescine + 0.0079397 Pyridoxal 5-phosphate + 0.0079397 Ubiquinone-8 + 0.0079397 Riboflavin + RNA transcription + 0.21675 L-serine + 0.0079397 Siroheme + 0.0079397 sulfate + 0.0079397 Spermidine + 0.0018061 Stearoyllipoteichoic acid (n=24), linked, unsubstituted + 0.0018061 Stearoyllipoteichoic acid (n=24), linked, N-acetyl-D-glucosamine + 0.0018061 Stearoyllipoteichoic acid (n=24), linked, D-alanine substituted + 0.0018061 Stearoyllipoteichoic acid (n=24), linked, glucose substituted + 0.0018061 minor teichoic acid (acetylgalactosamine glucose phosphate, n=30) + 0.0079397 5,6,7,8-Tetrahydrofolate + 0.0079397 Thiamine diphosphate + 0.18684 L-threonine + 0.054496 L-tryptophan + 0.11104 L-tyrosine + 0.0018061 Undecaprenyl diphosphate + 0.028225 UTP + 0.30772 L-valine + 0.0079397 Zinc => 0.0072242 Peptidoglycan polymer (n-1 subunits) + 41.257 ADP + 0.0079397 apoprotein + Produced biomass + 0.0079397 Cobinamide + 0.0079397 5,6-Dimethylbenzimidazole + 45.354 H2O + 41.2491 phosphate + 0.1849 Diphosphate  (cytosol)

4. Trimethylamine N-oxide reductase (demethylmenaquinol 8), EC 1.6.6.9
   2-Demethylmenaquinol 8 + H+ + Trimethylamine N-oxide => 2-Demethylmenaquinone 8 + H2O + trimethylamine  (cytosol)

Genes: CN19_RS09135, CN19_RS09130, CN19_RS09145, CN19_RS09140, CN19_RS09150